Propanoate metabolism in Eggerthia catenaformis OT 569 = DSM 20559
Subsystem of AGORA 1.03 Eggerthia catenaformis OT 569 = DSM 20559, a genome-scale metabolic model of Eggerthia catenaformis OT 569 = DSM 20559. It holds 7 reactions and 8 genes.

reaction | equation | compartment | EC | gene rule | PMID
AACOAT: Acetoacetyl Coenzyme A:Acetate Coa-Transferase | acetoacetate + ATP + Coenzyme A => Acetoacetyl-CoA + AMP + Diphosphate | cytosol | 6.2.1.16 | g.32469.CDS.506 and unknown gene | -
MMSAD5: 3-Oxopropanoate:NADP+ oxidoreductase (decarboxylating, CoA-acetylating) | Coenzyme A + 3-oxopropanoate + Nicotinamide adenine dinucleotide phosphate <=> proton + Malonyl-CoA + Nicotinamide adenine dinucleotide phosphate - reduced | cytosol | - | g.32469.CDS.1662 | -
MALCOAPYRCT: Malonyl CoA pyruvate carboxytransferase | Malonyl-CoA + pyruvate <=> Acetyl-CoA + Oxaloacetate | cytosol | - | g.32469.CDS.1739 | -
PYRCT: S 2 Methyl 3 oxopropanoyl CoA pyruvate carboxyltransferase | (S)-methylmalonyl-CoA(5-) + pyruvate <=> Oxaloacetate + Propanoyl-CoA | cytosol | - | g.32469.CDS.1739 | -
PTA2: Phosphate acetyltransferase | hydrogenphosphate + Propanoyl-CoA => Coenzyme A + Propanoyl phosphate | cytosol | 2.3.1.222, 2.3.1.8 | g.32469.CDS.1575 | -
PPAKr: Propionate kinase | ADP + Propanoyl phosphate <=> ATP + propionate | cytosol | 2.7.2.15 | g.32469.CDS.1143 | -
OBTFL: 2-Oxobutanoate formate lyase | 2-Oxobutanoate + Coenzyme A => Formate + Propanoyl-CoA | cytosol | 2.3.1, 2.3.1.54 | g.32469.CDS.1278 or g.32469.CDS.1236 or g.32469.CDS.1751 | -